One subsystem of Path2Models BMID000000140550, a genome-scale metabolic model of Sphingomonas wittichii (strain RW1 / DSM 6014 / JCM 10273): 25 reactions and 52 genes.
The model assigns no subsystems; reactions are grouped by the KEGG pathway of their KEGG reaction, so a group may be only a fragment of its pathway. Arrows are two-way because the pipeline did not curate directions.

reaction | equation | compartment | EC | gene rule | PMID
10-Formyltetrahydrofolate:L-methionyl-tRNA N-formyltransferase | (6S)-5,6,7,8-tetrahydrofolate + N-formylmethionyl-tRNA(fMet) <-> 10-formyltetrahydrofolate(2-) + Met-tRNA(Met) | intracellular | 2.1.2.9 | Swit_4042 | -
L-Methionine:tRNAMet ligase (AMP-forming) | H(+) + diphosphate(3-) + AMP + Met-tRNA(Met) <-> ATP + L-methionine zwitterion + tRNA(Met) | intracellular | 6.1.1.10 | Swit_0486 or MetaCyc_GHZK_494_MONOMER | -
L-Cysteine:tRNA(Cys) ligase (AMP-forming) | H(+) + ATP + L-cysteine zwitterion + tRNA(Cys) <-> diphosphate(3-) + AMP + L-cysteinyl-tRNA(Cys) | intracellular | 6.1.1.16 | Swit_0229 or MetaCyc_GHZK_234_MONOMER | -
L-glutamate:tRNA(Glu) ligase (AMP-forming) | ATP + L-glutamate + tRNA(Glu) <-> diphosphate(3-) + AMP + L-glutamyl-tRNA(Glu) | intracellular | 6.1.1.17, 6.1.1.24 | Swit_2439 or Swit_3213 or MetaCyc_GHZK_3145_MONOMER or MetaCyc_GHZK_2463_MONOMER or MetaCyc_GHZK_3248_MONOMER | -
Glu-tRNA(Gln):L-glutamine amido-ligase(ADP-forming) | H2O + ATP + L-glutamine zwitterion + L-glutamyl-tRNA(Glu) <-> 2 H(+) + ADP + L-glutamate + Gln-tRNA(Gln) + phosphate | intracellular | 6.3.5.7 | Swit_0597 or Swit_0598 or Swit_0599 or Swit_0887 or Swit_1621 or MetaCyc_GHZK_609_MONOMER or MetaCyc_GHZK_610_MONOMER or MetaCyc_GHZK_611_MONOMER | -
L-Glutamine:tRNA(Gln) ligase (AMP-forming) | H(+) + diphosphate(3-) + AMP + Gln-tRNA(Gln) <-> ATP + L-glutamine zwitterion + tRNA(Gln) | intracellular | 6.1.1.18 | - | -
Asp-tRNA(Asn):L-glutamine amido-ligase (ADP-forming) | H2O + ATP + L-glutamine zwitterion + L-aspartyl-tRNA(Asn) <-> 2 H(+) + ADP + L-glutamate + Asn-tRNA(Asn) + phosphate | intracellular | 6.3.5.6 | Swit_0597 or Swit_0598 or Swit_0599 or Swit_0887 or Swit_1621 | -
L-Asparagine:tRNA(Asn) ligase (AMP-forming) | H(+) + diphosphate(3-) + AMP + Asn-tRNA(Asn) <-> L-asparagine zwitterion + ATP + tRNA(Asn) | intracellular | 6.1.1.22 | - | -
L-Glutamate:tRNA(Gln) ligase (AMP-forming) | H(+) + ATP + tRNA(Gln) + L-glutamate <-> diphosphate(3-) + AMP + L-glutamyl-tRNA(Glu) | intracellular | 6.1.1.24 | MetaCyc_GHZK_3248_MONOMER | -
L-Isoleucine:tRNA(Ile) ligase (AMP-forming) | H(+) + diphosphate(3-) + AMP + L-isoleucyl-tRNA(Ile) <-> L-isoleucine zwitterion + ATP + tRNA(Ile) | intracellular | 6.1.1.5 | Swit_3784 or MetaCyc_GHZK_3830_MONOMER | -
L-Histidine:tRNA(His) ligase (AMP-forming) | H(+) + diphosphate(3-) + AMP + L-histidyl-tRNA(His) <-> L-histidine zwitterion + ATP + tRNA(His) | intracellular | 6.1.1.21 | Swit_2531 or MetaCyc_GHZK_2562_MONOMER | -
L-Phenylalanine:tRNA(Ala) ligase (AMP-forming) | H(+) + diphosphate(3-) + AMP + L-phenylalanyl-tRNA(Phe) <-> ATP + tRNA(Phe) + L-phenylalanine | intracellular | 6.1.1.20 | Swit_2428 or Swit_2429 or MetaCyc_GHZK_2452_MONOMER or MetaCyc_GHZK_2453_MONOMER | -
L-Arginine:tRNA(Arg) ligase (AMP-forming) | 2 H(+) + diphosphate(3-) + AMP + Arg-tRNA(Arg) <-> ATP + L-argininium(1+) + tRNA(Arg) | intracellular | 6.1.1.19 | Swit_3935 or MetaCyc_GHZK_3982_MONOMER | -
glycine:tRNA(Gly) ligase (AMP-forming) | H(+) + diphosphate(3-) + AMP + glycyl-tRNA(Gly) <-> glycine + ATP + tRNA(Gly) | intracellular | 6.1.1.14 | Swit_4857 or Swit_4858 or MetaCyc_GHZK_4912_MONOMER or MetaCyc_GHZK_4913_MONOMER | -
L-Aspartate:tRNA(Asp) ligase (AMP-forming) | ATP + L-aspartate(1-) + tRNA(Asp) <-> diphosphate(3-) + AMP + L-aspartyl-tRNA(Asn) | intracellular | 6.1.1.12, 6.1.1.23 | Swit_0043 or MetaCyc_GHZK_43_MONOMER | -
L-Serine:tRNA(Ser) ligase (AMP-forming) | H(+) + diphosphate(3-) + AMP + L-seryl-tRNA(Ser) <-> ATP + L-serine + tRNA(Ser) | intracellular | 6.1.1.11 | Swit_0637 or MetaCyc_GHZK_649_MONOMER | -
L-serine:tRNASec ligase (AMP-forming) | H(+) + ATP + L-serine + tRNA(Sec) <-> diphosphate(3-) + AMP + L-seryl-tRNA(Sec) | intracellular | 6.1.1.11 | Swit_0637 or MetaCyc_GHZK_649_MONOMER | -
L-Valine:tRNAVal ligase (AMP-forming) | H(+) + diphosphate(3-) + AMP + L-valyl-tRNA(Val) <-> L-valine zwitterion + ATP + tRNA(Val) | intracellular | 6.1.1.9 | Swit_1092 or MetaCyc_GHZK_1108_MONOMER | -
L-Alanine:tRNA(Ala) ligase (AMP-forming) | H(+) + diphosphate(3-) + AMP + Ala-tRNA(Ala) <-> ATP + L-alanine zwitterion + tRNA(Ala) | intracellular | 6.1.1.7 | Swit_0508 or MetaCyc_GHZK_517_MONOMER | -
L-Lysine:tRNALys ligase (AMP-forming) | H(+) + ATP + L-lysinium(1+) + MNXM95609 <-> diphosphate(3-) + AMP + L-lysyl-tRNA(Lys) | intracellular | 6.1.1.6 | Swit_3566 or MetaCyc_GHZK_3611_MONOMER | -
L-Leucine:tRNA(Leu) ligase (AMP-forming) | H(+) + diphosphate(3-) + AMP + Leu-tRNA(Leu) <-> L-leucine zwitterion + ATP + tRNA(Leu) | intracellular | 6.1.1.4 | Swit_2852 or MetaCyc_GHZK_2886_MONOMER | -
L-Threonine:tRNA(Thr) ligase (AMP-forming) | H(+) + diphosphate(3-) + AMP + L-threonyl-tRNA(Thr) <-> L-threonine zwitterion + ATP + tRNA(Thr) | intracellular | 6.1.1.3 | Swit_2746 or MetaCyc_GHZK_2780_MONOMER | -
L-Tryptophan -tRNA(Trp) ligase (AMP-forming) | H(+) + diphosphate(3-) + AMP + L-tryptophyl-tRNA(Trp) <-> ATP + tRNA(Trp) + L-tryptophan zwitterion | intracellular | 6.1.1.2 | Swit_3827 or MetaCyc_GHZK_3873_MONOMER | -
L-Tyrosine:tRNA(Tyr) ligase (AMP-forming) | H(+) + diphosphate(3-) + AMP + L-tyrosyl-tRNA(Tyr) <-> ATP + L-tyrosine zwitterion + tRNA(Tyr) | intracellular | 6.1.1.1 | Swit_1513 or MetaCyc_GHZK_1533_MONOMER | -
L-proline:tRNA(Pro) ligase (AMP-forming) | H(+) + diphosphate(3-) + AMP + L-prolyl-tRNA(Pro) <-> L-proline + ATP + tRNA(Pro) | intracellular | 6.1.1.15 | Swit_2347 or MetaCyc_GHZK_2370_MONOMER | -

Genes: Swit_4042, Swit_2439, Swit_3213, MetaCyc_GHZK_3145_MONOMER, MetaCyc_GHZK_2463_MONOMER, MetaCyc_GHZK_3248_MONOMER, Swit_3784, MetaCyc_GHZK_3830_MONOMER, Swit_2531, MetaCyc_GHZK_2562_MONOMER, Swit_2428, Swit_2429, MetaCyc_GHZK_2452_MONOMER, MetaCyc_GHZK_2453_MONOMER, Swit_3935, MetaCyc_GHZK_3982_MONOMER, Swit_0229, MetaCyc_GHZK_234_MONOMER, Swit_4857, Swit_4858, MetaCyc_GHZK_4912_MONOMER, MetaCyc_GHZK_4913_MONOMER, Swit_0043, MetaCyc_GHZK_43_MONOMER, Swit_0637, MetaCyc_GHZK_649_MONOMER, Swit_0486, MetaCyc_GHZK_494_MONOMER, Swit_1092, MetaCyc_GHZK_1108_MONOMER, Swit_0508, MetaCyc_GHZK_517_MONOMER, Swit_3566, MetaCyc_GHZK_3611_MONOMER, Swit_2852, MetaCyc_GHZK_2886_MONOMER, Swit_2746, MetaCyc_GHZK_2780_MONOMER, Swit_3827, MetaCyc_GHZK_3873_MONOMER, Swit_1513, MetaCyc_GHZK_1533_MONOMER, Swit_2347, MetaCyc_GHZK_2370_MONOMER, Swit_0597, Swit_0598, Swit_0599, Swit_0887, Swit_1621, MetaCyc_GHZK_609_MONOMER, MetaCyc_GHZK_610_MONOMER, MetaCyc_GHZK_611_MONOMER

Subsystem: Aminoacyl-tRNA biosynthesis